P1_H3 (Mvgnu/glyclact): Threonine and Lysine Metabolism
Organism: an organism or community that the file does not name
16 reactions and 24 genes.
The model file names no subsystems; reactions are grouped by the subsystem or pathway that their identifiers have in BiGG, VMH, KEGG or MetaCyc, so a group may be only a fragment of its pathway.

1. Aspartate kinase, EC 2.7.2.4
   L-Aspartate + ATP <-> 4-Phospho-L-aspartate + ADP  (cytosol)
   Genes: PNJCJDOM_00765 or PNJCJDOM_01236
   Rhea 23776, 23777; KEGG R00480; MetaNetX MNXR96085

2. Aspartate-semialdehyde dehydrogenase, EC 1.2.1.11
   L-Aspartate 4-semialdehyde + NADP+ + Phosphate <-> 4-Phospho-L-aspartate + H+ + NADPH  (cytosol)
   Genes: PNJCJDOM_00946 or PNJCJDOM_01235
   Rhea 24284, 24285; KEGG R02291; MetaNetX MNXR96039

3. L-allo-threonine dehydrogenase, EC 1.1.1.381
   L-Allo-threonine + NADP+ <-> L-2-Amino-3-oxobutanoate + H+ + NADPH  (cytosol)
   Genes: PNJCJDOM_03676
   Rhea 30055, 30056; KEGG R10851; MetaNetX MNXR96121

4. Homoserine dehydrogenase (NADPH), EC 1.1.1.3
   L-Homoserine + NADP+ <-> L-Aspartate 4-semialdehyde + H+ + NADPH  (cytosol)
   Genes: PNJCJDOM_01520 or PNJCJDOM_05103
   Rhea 15761, 15762; KEGG R01775; MetaNetX MNXR100734

5. Dihydrodipicolinate synthase
   L-Aspartate 4-semialdehyde + Pyruvate -> 2,3-Dihydrodipicolinate + 2 H2O + H+  (cytosol)
   Genes: PNJCJDOM_00633 or PNJCJDOM_01237
   Rhea 14845, 14846; MetaNetX MNXR125801

6. Dihydrodipicolinate reductase (NADPH), EC 1.3.1.26
   2,3-Dihydrodipicolinate + H+ + NADPH -> NADP+ + 2,3,4,5-Tetrahydrodipicolinate  (cytosol)
   Genes: PNJCJDOM_01764
   MetaNetX MNXR134418

7. Tetrahydrodipicolinate succinylase, EC 2.3.1.117
   H2O + Succinyl-CoA + 2,3,4,5-Tetrahydrodipicolinate -> CoA + N-Succinyl-2-L-amino-6-oxoheptanedioate  (cytosol)
   Genes: PNJCJDOM_04102
   Rhea 17325, 17326; KEGG R04365; MetaNetX MNXR104806

8. Succinyldiaminopimelate transaminase, EC 2.6.1.17
   2-Oxoglutarate + N-Succinyl-LL-2,6-diaminoheptanedioate <-> L-Glutamate + N-Succinyl-2-L-amino-6-oxoheptanedioate  (cytosol)
   Genes: PNJCJDOM_00697 or PNJCJDOM_03948
   Rhea 11960, 11961; KEGG R04475; MetaNetX MNXR104301

9. Homoserine kinase, EC 2.7.1.39
   ATP + L-Homoserine -> ADP + H+ + O-Phospho-L-homoserine  (cytosol)
   Genes: PNJCJDOM_00914
   Rhea 13985, 13986; KEGG R01771; MetaNetX MNXR100737

10. Threonine synthase, EC 4.2.3.1
   H2O + O-Phospho-L-homoserine -> Phosphate + L-Threonine  (cytosol)
   Genes: PNJCJDOM_00913
   Rhea 10840, 10841; KEGG R01466; MetaNetX MNXR104846

11. Succinyl-diaminopimelate desuccinylase, EC 3.5.1.18
   H2O + N-Succinyl-LL-2,6-diaminoheptanedioate -> LL-2,6-Diaminoheptanedioate + Succinate  (cytosol)
   Genes: PNJCJDOM_01073 or PNJCJDOM_03684 or PNJCJDOM_04986
   Rhea 22608, 22609; KEGG R02734; MetaNetX MNXR104300

12. Diaminopimelate epimerase, EC 5.1.1.7
   LL-2,6-Diaminoheptanedioate <-> Meso-2,6-Diaminoheptanedioate  (cytosol)
   Genes: PNJCJDOM_00320 or PNJCJDOM_03042
   Rhea 15393, 15394; KEGG R02735; MetaNetX MNXR97143

13. Diaminopimelate decarboxylase, EC 4.1.1.20
   Meso-2,6-Diaminoheptanedioate + H+ -> CO2 + L-Lysine  (cytosol)
   Genes: PNJCJDOM_02109
   Rhea 15101, 15102; KEGG R00451; MetaNetX MNXR97141

14. Lysine 2,3-aminomutase, EC 5.4.3.2
   L-Lysine <-> (3S)-3,6-Diaminohexanoate  (cytosol)
   Genes: PNJCJDOM_01070
   Rhea 19177, 19178; KEGG R00461; MetaNetX MNXR101254

15. Lysine decarboxylase, EC 4.1.1.18
   H+ + L-Lysine -> 1,5-Diaminopentane + CO2  (cytosol)
   Genes: PNJCJDOM_03280 or PNJCJDOM_04311
   Rhea 22352, 22353; KEGG R00462; MetaNetX MNXR101256

16. L-allo-Threonine Aldolase
   L-Allo-threonine -> Acetaldehyde + Glycine  (cytosol)